ccme_p (ZOROLOLO/Chroococcidiopsis_GEM): limonene degradation IV (anaerobic)
Organism: an organism or community that the file does not name
23 reactions and 5 genes.

1. 2,5-dioxopentanoate:NADP+ 5-oxidoreductase (rxn00196_c0), EC 1.2.1.3
   H2O + NADP + 2,5-Dioxopentanoate ⇌ 2 H+ + NADPH + 2-Oxoglutarate  (cytosol)
   Genes: NZ_CP083761_1_1101 or NZ_CP083761_1_3811 or NZ_CP083761_1_3982 or NZ_CP083761_1_4588 or NZ_CP083761_1_847

2. Acetaldehyde:NAD+ oxidoreductase (rxn00506_c0), EC 1.2.1.3
   H2O + NAD + Acetaldehyde → 2 H+ + NADH + Acetate  (cytosol)
   Genes: NZ_CP083761_1_1101 or NZ_CP083761_1_3811 or NZ_CP083761_1_3982 or NZ_CP083761_1_4588 or NZ_CP083761_1_847

3. 3-aminopropanal:NAD+ oxidoreductase (rxn00653_c0), EC 1.2.1.3
   2 H+ + NADH + beta-Alanine ⇌ H2O + NAD + 3-Aminopropanal  (cytosol)
   Genes: NZ_CP083761_1_1101 or NZ_CP083761_1_3811 or NZ_CP083761_1_3982 or NZ_CP083761_1_4588 or NZ_CP083761_1_847

4. D-Glyceraldehyde:NAD+ oxidoreductase (rxn01286_c0), EC 1.2.1.3
   H2O + NAD + D-Glyceraldehyde → 2 H+ + NADH + Glycerate  (cytosol)
   Genes: NZ_CP083761_1_1101 or NZ_CP083761_1_3811 or NZ_CP083761_1_3982 or NZ_CP083761_1_4588 or NZ_CP083761_1_847

5. 4-Aminobutyraldehyde:NAD+ oxidoreductase (rxn01459_c0), EC 1.2.1.3
   H2O + NADP + 4-Aminobutanal → 2 H+ + NADPH + GABA  (cytosol)
   Genes: NZ_CP083761_1_1101 or NZ_CP083761_1_3811 or NZ_CP083761_1_3982 or NZ_CP083761_1_4588 or NZ_CP083761_1_847

6. 4-aminobutanal:NAD+ 1-oxidoreductase (rxn01851_c0), EC 1.2.1.3
   H2O + NAD + 4-Aminobutanal → 2 H+ + NADH + GABA  (cytosol)
   Genes: NZ_CP083761_1_1101 or NZ_CP083761_1_3811 or NZ_CP083761_1_3982 or NZ_CP083761_1_4588 or NZ_CP083761_1_847

7. Indole-3-acetaldehyde:NAD+ oxidoreductase (rxn01937_c0), EC 1.2.1.3
   H2O + NAD + Indoleacetaldehyde ⇌ 2 H+ + NADH + Indoleacetate  (cytosol)
   Genes: NZ_CP083761_1_1101 or NZ_CP083761_1_3811 or NZ_CP083761_1_3982 or NZ_CP083761_1_4588 or NZ_CP083761_1_847

8. 2-Propyn-1-al:NAD+ oxidoreductase (rxn02106_c0), EC 1.2.1.3
   H2O + NAD + 2-Propyn-1-al ⇌ 2 H+ + NADH + Propynoate  (cytosol)
   Genes: NZ_CP083761_1_1101 or NZ_CP083761_1_3811 or NZ_CP083761_1_3982 or NZ_CP083761_1_4588 or NZ_CP083761_1_847

9. D-Glucuronolactone:NAD+ oxidoreductase (rxn02122_c0), EC 1.2.1.3
   2 H2O + NAD + Glucurone → 3 H+ + NADH + D-Glucarate  (cytosol)
   Genes: NZ_CP083761_1_1101 or NZ_CP083761_1_3811 or NZ_CP083761_1_3982 or NZ_CP083761_1_4588 or NZ_CP083761_1_847

10. 4-Trimethylammoniobutanal:NAD+ 1-oxidoreductase (rxn02350_c0), EC 1.2.1.3
   H2O + NAD + 4-Trimethylammoniobutanal ⇌ 2 H+ + NADH + gamma-butyrobetaine  (cytosol)
   Genes: NZ_CP083761_1_1101 or NZ_CP083761_1_3811 or NZ_CP083761_1_3982 or NZ_CP083761_1_4588 or NZ_CP083761_1_847

11. 3,4-Dihydroxyphenylacetaldehyde:NAD+ oxidoreductase (rxn02364_c0), EC 1.2.1.3
   H2O + NAD + Protocatechuatealdehyde ⇌ 2 H+ + NADH + Homoprotocatechuate  (cytosol)
   Genes: NZ_CP083761_1_1101 or NZ_CP083761_1_3811 or NZ_CP083761_1_3982 or NZ_CP083761_1_4588 or NZ_CP083761_1_847

12. (S)-Methylmalonate semialdehyde:NAD+ oxidoreductase (rxn02729_c0), EC 1.2.1.3
   H2O + NAD + 3-Oxo-2-methylpropanoate ⇌ 2 H+ + NADH + Methylmalonate  (cytosol)
   Genes: NZ_CP083761_1_1101 or NZ_CP083761_1_3811 or NZ_CP083761_1_3982 or NZ_CP083761_1_4588 or NZ_CP083761_1_847

13. Imidazole acetaldehyde:NAD+ oxidoreductase (rxn02853_c0), EC 1.2.1.3
   H2O + NAD + Imidazole acetaldehyde ⇌ 2 H+ + NADH + 4-Imidazoleacetate  (cytosol)
   Genes: NZ_CP083761_1_1101 or NZ_CP083761_1_3811 or NZ_CP083761_1_3982 or NZ_CP083761_1_4588 or NZ_CP083761_1_847

14. 3alpha,7alpha-Dihydroxy-5beta-cholestan-26-al:NAD+ oxidoreductase (rxn03106_c0), EC 1.2.1.3
   H2O + NAD + 3alpha,7alpha-Dihydroxy-5beta-cholestan-26-al ⇌ 2 H+ + NADH + 3alpha,7alpha-Dihydroxy-5beta-cholestanate  (cytosol)
   Genes: NZ_CP083761_1_1101 or NZ_CP083761_1_3811 or NZ_CP083761_1_3982 or NZ_CP083761_1_4588 or NZ_CP083761_1_847

15. 3,4-Dihydroxymandelaldehyde:NAD+ oxidoreductase (rxn03335_c0), EC 1.2.1.3
   H2O + NAD + 3,4-Dihydroxymandelaldehyde ⇌ 2 H+ + NADH + Dihydroxymandelic acid  (cytosol)
   Genes: NZ_CP083761_1_1101 or NZ_CP083761_1_3811 or NZ_CP083761_1_3982 or NZ_CP083761_1_4588 or NZ_CP083761_1_847

16. 3-Methoxy-4-hydroxyphenylglycolaldehyde:NAD+ oxidoreductase (rxn03343_c0), EC 1.2.1.3
   H2O + NAD + 3-Methoxy-4-hydroxyphenylglycolaldehyde ⇌ 2 H+ + NADH + Vanillylmandelic acid  (cytosol)
   Genes: NZ_CP083761_1_1101 or NZ_CP083761_1_3811 or NZ_CP083761_1_3982 or NZ_CP083761_1_4588 or NZ_CP083761_1_847

17. 5-Hydroxyindoleacetaldehyde:NAD+ oxidoreductase (rxn03354_c0), EC 1.2.1.3
   H2O + NAD + 5-Hydroxyindoleacetaldehyde ⇌ 2 H+ + NADH + 5-Hydroxyindoleacetate  (cytosol)
   Genes: NZ_CP083761_1_1101 or NZ_CP083761_1_3811 or NZ_CP083761_1_3982 or NZ_CP083761_1_4588 or NZ_CP083761_1_847

18. N4-Acetylaminobutanal:NAD+ oxidoreductase (rxn03423_c0), EC 1.2.1.3
   H2O + NAD + N4-Acetylaminobutanal ⇌ 2 H+ + NADH + 4-Acetamidobutanoate  (cytosol)
   Genes: NZ_CP083761_1_1101 or NZ_CP083761_1_3811 or NZ_CP083761_1_3982 or NZ_CP083761_1_4588 or NZ_CP083761_1_847

19. Chloroacetaldehyde:NAD+ oxidoreductase (rxn03598_c0), EC 1.2.1.3
   H2O + NAD + 2-Chloroethanal ⇌ 2 H+ + NADH + Chloroacetic acid  (cytosol)
   Genes: NZ_CP083761_1_3811 or NZ_CP083761_1_3982 or NZ_CP083761_1_847

20. Aldehyde:NAD+ oxidoreductase (rxn04234_c0), EC 1.2.1.3
   H2O + NAD + Perillaldehyde ⇌ 2 H+ + NADH + Perillic acid  (cytosol)
   Genes: NZ_CP083761_1_1101 or NZ_CP083761_1_3811 or NZ_CP083761_1_3982 or NZ_CP083761_1_4588 or NZ_CP083761_1_847

21. 1-octanal dehydrogenase (NAD+) (rxn09975_c0), EC 1.2.1.3
   H2O + NAD + octanal ⇌ 2 H+ + NADH + octanoate  (cytosol)
   Genes: NZ_CP083761_1_1101 or NZ_CP083761_1_3811 or NZ_CP083761_1_3982 or NZ_CP083761_1_4588 or NZ_CP083761_1_847

22. fatty aldehyde dehydrogenase (rxn19124_c0), EC 1.2.1.3
   H2O + NAD + 1-Octanal ⇌ 2 H+ + NADH + octanoate  (cytosol)
   Genes: NZ_CP083761_1_1101 or NZ_CP083761_1_3811 or NZ_CP083761_1_3982 or NZ_CP083761_1_4588 or NZ_CP083761_1_847

23. 3-Butyn-1-al:NAD+ oxidoreductase (rxn33160_c0), EC 1.2.1.3
   H2O + NAD + 3-Butyn-1-al ⇌ 2 H+ + NADH + 3-Butynoate  (cytosol)
   Genes: NZ_CP083761_1_1101 or NZ_CP083761_1_3811 or NZ_CP083761_1_3982 or NZ_CP083761_1_4588 or NZ_CP083761_1_847

Genes: NZ_CP083761_1_1101, NZ_CP083761_1_3811, NZ_CP083761_1_3982, NZ_CP083761_1_4588, NZ_CP083761_1_847